One subsystem of Path2Models BMID000000140579, a genome-scale metabolic model of Acidiphilium multivorum (strain DSM 11245 / JCM 8867 / AIU301): 19 reactions and 33 genes.
The model assigns no subsystems; reactions are grouped by the KEGG pathway of their KEGG reaction, so a group may be only a fragment of its pathway. Arrows are two-way because the pipeline did not curate directions.

reaction | equation | compartment | EC | gene rule | PMID
L-aspartate:oxygen oxidoreductase | H(+) + hydrogen peroxide + Iminoaspartate <-> dioxygen + L-aspartate(1-) | intracellular | 1.4.3.16 | ACMV_15880 or MetaCyc_GI8V_1611_MONOMER | -
L-aspartate:NADP+ oxidoreductase (deaminating) | H(+) + H(+) + Iminoaspartate + NADPH <-> L-aspartate(1-) + NADP(+) | intracellular | 1.4.1.21 | ACMV_15880 | -
L-aspartate:NAD+ oxidoreductase (deaminating) | H(+) + H(+) + NADH(2-) + Iminoaspartate <-> L-aspartate(1-) + NAD(+) | intracellular | 1.4.1.21 | ACMV_15880 | -
deamido-NAD+:ammonia ligase (AMP-forming) | H(+) + diphosphate(3-) + AMP + NAD(+) <-> NH4(+) + ATP + deamido-NAD(2-) | intracellular | 6.3.1.5, 6.3.5.1 | ACMV_22300 or MetaCyc_GI8V_2266_MONOMER | -
Deamino-NAD+ nucleotidohydrolase | H2O + deamido-NAD(2-) <-> 2 H(+) + AMP + nicotinate beta-D-ribonucleotide | intracellular | 3.6.1.22, 3.6.1.9 | ACMV_22460 | -
Nicotinate-nucleotide:pyrophosphate phosphoribosyltransferase (carboxylating) | 2 H(+) + 5-phosphoribosyl diphosphate + quinolinate(2-) <-> diphosphate(3-) + CO(2) + nicotinate beta-D-ribonucleotide | intracellular | 2.4.2.19 | ACMV_15890 or MetaCyc_GI8V_1612_MONOMER | -
ATP:nicotinamide-nucleotide adenylyltransferase | H(+) + nicotinate beta-D-ribonucleotide + ATP <-> diphosphate(3-) + deamido-NAD(2-) | intracellular | 2.7.7.1, 2.7.7.18 | ACMV_15950 | -
Deamido-NAD+:L-glutamine amido-ligase (AMP-forming) | H2O + ATP + deamido-NAD(2-) + L-glutamine zwitterion <-> H(+) + diphosphate(3-) + AMP + NAD(+) + L-glutamate | intracellular | 6.3.1.5, 6.3.5.1 | ACMV_22300 or MetaCyc_GI8V_2266_MONOMER | -
NAD+ phosphohydrolase | H2O + NAD(+) <-> 2 H(+) + AMP + beta-nicotinamide D-ribonucleotide | intracellular | 3.6.1.22, 3.6.1.9, 6.5.1.2 | ACMV_22460 or MetaCyc_GI8V_2284_MONOMER | -
ATP:nicotinamide-nucleotide adenylyltransferase | H(+) + ATP + beta-nicotinamide D-ribonucleotide <-> diphosphate(3-) + NAD(+) | intracellular | 2.7.7.1, 2.7.7.18 | ACMV_15950 | -
ATP:NAD+ 2'-phosphotransferase | H(+) + NADP(+) + ADP <-> ATP + NAD(+) | intracellular | 2.7.1.23 | ACMV_34070 or ACMV_24000 or ACMV_24010 or ACMV_24020 or MetaCyc_GI8V_3463_MONOMER | -
NADPH:NAD+ oxidoreductase | NADPH + NAD(+) <-> NADH(2-) + NADP(+) | intracellular | 1.6.1.1, 1.6.1.2 | ACMV_24000 or ACMV_24010 or ACMV_24020 or ACMV_34070 or MetaCyc_GI8V_2440_MONOMER or MetaCyc_GI8V_2441_MONOMER or MetaCyc_GI8V_2442_MONOMER | -
NADP+ 2'-phosphohydrolase | H2O + NADP(+) <-> NAD(+) + phosphate | intracellular | 3.1.3.- | - | -
NAD nucleosidase, mitochondrial | H2O + NAD(+) <-> H(+) + nicotinamide + ADP-D-ribose | intracellular | 3.2.2.5, 3.2.2.6, 3.5.1.- | - | -
Nicotinamide amidohydrolase | H2O + nicotinamide <-> NH4(+) + nicotinate | intracellular | 3.5.1.19 | ACMV_01090 or MetaCyc_GI8V_113_MONOMER or MetaCyc_GI8V_274_MONOMER or MetaCyc_GI8V_1273_MONOMER or MetaCyc_GI8V_1475_MONOMER or MetaCyc_GI8V_1492_MONOMER or MetaCyc_GI8V_2700_MONOMER or MetaCyc_GI8V_2778_MONOMER or MetaCyc_GI8V_3154_MONOMER or MetaCyc_GI8V_3328_MONOMER | -
Nicotinate D-ribonucleotide:diphosphate phosphoribosyltransferase | H(+) + nicotinate + 5-phosphoribosyl diphosphate <-> diphosphate(3-) + nicotinate beta-D-ribonucleotide | intracellular | 2.4.2.11 | ACMV_22270 or ACMV_23010 or MetaCyc_GI8V_2340_MONOMER | -
Nicotinamide-D-ribonucleotide amidohydrolase | H2O + beta-nicotinamide D-ribonucleotide <-> NH4(+) + nicotinate beta-D-ribonucleotide | intracellular | 3.5.1.42 | MetaCyc_GI8V_2190_MONOMER | -
Nicotinamide D-ribonucleotide phosphoribohydrolase | H2O + beta-nicotinamide D-ribonucleotide <-> H(+) + nicotinamide + D-ribose 5-phosphate | intracellular | 3.2.2.14 | - | -
glycerone phosphate:iminosuccinate alkyltransferase (cyclizing) | Iminoaspartate + glycerone phosphate <-> 2 H2O + quinolinate(2-) + phosphate | intracellular | 2.5.1.72 | ACMV_15870 or MetaCyc_GI8V_1610_MONOMER | -

Subsystem: Nicotinate and nicotinamide metabolism